Cardiolipin Biosynthesis CL(16:1(9Z)/20:4(5Z,8Z,11Z,14Z)/20:4(5Z,8Z,11Z,14Z)/16:0) (SMP0069235, PW070248)

Organism: Mus musculus
Category: Metabolic

Description:
Cardiolipin (CL) is an important component of the inner mitochondrial membrane where it constitutes about 20% of the total lipid composition. It is essential for the optimal function of numerous enzymes that are involved in mitochondrial energy metabolism (Wikipedia). Cardiolipin biosynthesis occurs mainly in the mitochondria, but there also exists an alternative synthesis route for CDP-diacylglycerol that takes place in the endoplasmic reticulum. This second route may supplement this pathway. All membrane-localized enzymes are coloured dark green in the image. First, dihydroxyacetone phosphate (or glycerone phosphate) from glycolysis is used by the cytosolic enzyme glycerol-3-phosphate dehydrogenase [NAD(+)] to synthesize sn-glycerol 3-phosphate. Second, the mitochondrial outer membrane enzyme glycerol-3-phosphate acyltransferase esterifies an acyl-group to the sn-1 position of sn-glycerol 3-phosphate to form 1-acyl-sn-glycerol 3-phosphate (lysophosphatidic acid or LPA). Third, the enzyme 1-acyl-sn-glycerol-3-phosphate acyltransferase converts LPA into phosphatidic acid (PA or 1,2-diacyl-sn-glycerol 3-phosphate) by esterifying an acyl-group to the sn-2 position of the glycerol backbone. PA is then transferred to the inner mitochondrial membrane to continue cardiolipin synthesis. Fourth, magnesium-dependent phosphatidate cytidylyltransferase catalyzes the conversion of PA into CDP-diacylglycerol. Fifth, CDP-diacylglycerol--glycerol-3-phosphate 3-phosphatidyltransferase synthesizes phosphatidylglycerophosphate (PGP). Sixth, phosphatidylglycerophosphatase and protein-tyrosine phosphatase dephosphorylates PGP to form phosphatidylglycerol (PG). Last, cardiolipin synthase catalyzes the synthesis of cardiolipin by transferring a phosphatidyl group from a second CDP-diacylglycerol to PG. It requires a divalent metal cation cofactor.

Reactions:
1. NADH + Dihydroxyacetone phosphate + Hydrogen Ion => NAD + Glycerol 3-phosphate; enzyme: Glycerol-3-phosphate dehydrogenase [NAD(+)], cytoplasmic (Gpd1)
2. Palmitoleyl-CoA + Glycerol 3-phosphate => Coenzyme A + LPA(16:1(9Z)/0:0); enzyme: Glycerol-3-phosphate acyltransferase 1, mitochondrial (Gpam)
3. LPA(16:1(9Z)/0:0) + Arachidonyl-CoA => Coenzyme A + PA(16:1(9Z)/20:4(5Z,8Z,11Z,14Z)); enzyme: 1-acyl-sn-glycerol-3-phosphate acyltransferase epsilon (Agpat5)
4. Transport: PA(16:1(9Z)/20:4(5Z,8Z,11Z,14Z)) [Mitochondrial Outer Membrane] => PA(16:1(9Z)/20:4(5Z,8Z,11Z,14Z)) [Mitochondrial Inner Membrane]
5. Cytidine triphosphate + PA(16:1(9Z)/20:4(5Z,8Z,11Z,14Z)) => Pyrophosphate + CDP-DG(16:1(9Z)/20:4(5Z,8Z,11Z,14Z)); enzyme: Phosphatidate cytidylyltransferase 2 (Cds2); EC 2.7.7.41
6. CDP-DG(16:1(9Z)/20:4(5Z,8Z,11Z,14Z)) + Glycerol 3-phosphate => Cytidine monophosphate + PGP(16:1(9Z)/20:4(5Z,8Z,11Z,14Z)); enzyme: CDP-diacylglycerol--glycerol-3-phosphate 3-phosphatidyltransferase, mitochondrial (Pgs1); EC 2.7.8.5
7. Water + PGP(16:1(9Z)/20:4(5Z,8Z,11Z,14Z)) => Phosphate + PG(16:1(9Z)/20:4(5Z,8Z,11Z,14Z)); enzyme: Phosphatidylglycerophosphatase and protein-tyrosine phosphatase 1 (Ptpmt1)
8. PG(16:1(9Z)/20:4(5Z,8Z,11Z,14Z)) + CDP-DG(20:4(5Z,8Z,11Z,14Z)/16:0) => Cytidine monophosphate + CL(16:1(9Z)/20:4(5Z,8Z,11Z,14Z)/20:4(5Z,8Z,11Z,14Z)/16:0); enzyme: Cardiolipin synthase (CMP-forming) (Crls1)

Linked pathways:
Glycolysis via Dihydroxyacetone phosphate

Proteins:
Glycerol-3-phosphate acyltransferase 1, mitochondrial (Gpam, Q61586); Phosphatidylglycerophosphatase and protein-tyrosine phosphatase 1 (Ptpmt1, Q66GT5); CDP-diacylglycerol--glycerol-3-phosphate 3-phosphatidyltransferase, mitochondrial (Pgs1, Q8BHF7); Phosphatidate cytidylyltransferase 2 (Cds2, Q99L43); 1-acyl-sn-glycerol-3-phosphate acyltransferase epsilon (Agpat5, Q9D1E8); Cardiolipin synthase (CMP-forming) (Crls1, Q80ZM8); Glycerol-3-phosphate dehydrogenase [NAD(+)], cytoplasmic (Gpd1, P13707)

Metabolites:
Arachidonyl-CoA; CDP-DG(16:1(9Z)/20:4(5Z,8Z,11Z,14Z)); CDP-DG(20:4(5Z,8Z,11Z,14Z)/16:0); CL(16:1(9Z)/20:4(5Z,8Z,11Z,14Z)/20:4(5Z,8Z,11Z,14Z)/16:0); Coenzyme A; Cytidine monophosphate; Cytidine triphosphate; Dihydroxyacetone phosphate; Glycerol 3-phosphate; Hydrogen Ion; LPA(16:1(9Z)/0:0); NAD; NADH; PA(16:1(9Z)/20:4(5Z,8Z,11Z,14Z)); PG(16:1(9Z)/20:4(5Z,8Z,11Z,14Z)); PGP(16:1(9Z)/20:4(5Z,8Z,11Z,14Z)); Palmitoleyl-CoA; Phosphate; Pyrophosphate; Water